Entner-Doudoroff pathway II (non-phosphorylative) in Stanieria cyanosphaera
Subsystem of Stanieria-Cyanosphaera (paromita98/RECONSTRUCTION-OF-GENOME-SCALE-METABOLIC-MODEL), a genome-scale metabolic model of Stanieria cyanosphaera. It holds 17 reactions and 5 genes.

1. D-Glucono-1,5-lactone lactonohydrolase, EC 3.1.1.17, 3.1.1.18
   H2O + Gluconolactone → H+ + GLCN  (cytosol)
   Genes: NC_019748_1_1670063_1670905

2. D-gluconate hydro-lyase (2-dehydro-3-deoxy-D-gluconate-forming), EC 4.2.1.140, 4.2.1.39
   GLCN → H2O + 2-keto-3-deoxygluconate  (cytosol)
   Genes: NC_019748_1_2882904_2881231

3. L-Arabinono-1,5-lactone lactonohydrolase, EC 3.1.1.17, 3.1.1.18
   H2O + L-Arabinono-1,5-lactone → H+ + L-Arabinonate  (cytosol)
   Genes: NC_019748_1_1670063_1670905

4. L-Gulono-1,4-lactone lactonohydrolase, EC 3.1.1.17, 3.1.1.18
   H2O + L-Gulonolactone ⇌ H+ + Gulonate  (cytosol)
   Genes: NC_019748_1_1670063_1670905

5. epsilon-Caprolactone lactonohydrolase, EC 3.1.1.17, 3.1.1.18
   H2O + 2-Oxepanone → H+ + 6-Hydroxyhexanoate  (cytosol)
   Genes: NC_019748_1_1670063_1670905

6. 3-Phospho-D-erythronate hydro-lyase, EC 4.2.1.11
   3-Phospho-D-erythronate ⇌ H2O + Phosphoenol-4-deoxy-3-tetrulosonate  (cytosol)
   Genes: NC_019748_1_716775_718037

7. L-Dehydroascorbate lactonohydrolase, EC 3.1.1.17, 3.1.1.18
   H2O + Dehydroascorbate → 2,3-Dioxo-L-gulonate  (cytosol)
   Genes: NC_019748_1_1670063_1670905

8. ATP:(R)-glycerate 2-phosphotransferase, EC 2.7.1.165
   ATP + Glycerate → H+ + ADP + 2-Phospho-D-glycerate  (cytosol)

9. 2-phospho-D-glycerate hydro-lyase (phosphoenolpyruvate-forming), EC 4.2.1.11
   2-Phospho-D-glycerate ⇌ H2O + Phosphoenolpyruvate  (cytosol)
   Genes: NC_019748_1_716775_718037

10. ATP:pyruvate 2-O-phosphotransferase, EC 2.7.1.40
   H+ + ADP + Phosphoenolpyruvate → Pyruvate + ATP  (cytosol)
   Genes: NC_019748_1_1276876_1275155 or NC_019748_1_433252_431846

11. GTP:pyruvate 2-O-phosphotransferase, EC 2.7.1.40
   H+ + Phosphoenolpyruvate + GDP → Pyruvate + GTP  (cytosol)
   Genes: NC_019748_1_1276876_1275155 or NC_019748_1_433252_431846

12. CTP:pyruvate 2-O-phosphotransferase, EC 2.7.1.40
   H+ + Phosphoenolpyruvate + CDP → Pyruvate + CTP  (cytosol)
   Genes: NC_019748_1_1276876_1275155 or NC_019748_1_433252_431846

13. UTP:pyruvate 2-O-phosphotransferase, EC 2.7.1.40
   H+ + UDP + Phosphoenolpyruvate → Pyruvate + UTP  (cytosol)
   Genes: NC_019748_1_1276876_1275155 or NC_019748_1_433252_431846

14. ITP:pyruvate 2-O-phosphotransferase, EC 2.7.1.40
   H+ + Phosphoenolpyruvate + IDP → Pyruvate + ITP  (cytosol)
   Genes: NC_019748_1_1276876_1275155 or NC_019748_1_433252_431846

15. dATP:pyruvate 2-O-phosphotransferase, EC 2.7.1.40
   H+ + Phosphoenolpyruvate + dADP → Pyruvate + dATP  (cytosol)
   Genes: NC_019748_1_1276876_1275155 or NC_019748_1_433252_431846

16. dGTP:pyruvate 2-O-phosphotransferase, EC 2.7.1.40
   H+ + Phosphoenolpyruvate + dGDP → Pyruvate + dGTP  (cytosol)
   Genes: NC_019748_1_1276876_1275155 or NC_019748_1_433252_431846

17. NTP:pyruvate O2-phosphotransferase, EC 2.7.1.40
   H+ + Phosphoenolpyruvate + NDP → Pyruvate + NTP  (cytosol)
   Genes: NC_019748_1_1276876_1275155 or NC_019748_1_433252_431846